Pantothenate and CoA biosynthesis in Bartonella henselae str. Houston-1
Subsystem of KBase model GCF_000046705.1, a genome-scale metabolic model of Bartonella henselae str. Houston-1. It holds 11 reactions and 8 genes.
The model file names no subsystems; reactions are grouped by the subsystem or pathway that their identifiers have in BiGG, VMH, KEGG or MetaCyc, so a group may be only a fragment of its pathway.

1. CoA:apo-[acyl-carrier-protein] pantetheinephosphotransferase, EC 2.7.8.-, 2.7.8.7
   CoA + apo-ACP <-> Adenosine 3-5-bisphosphate + ACP  (cytosol)
   Genes: BH_RS02495
   KEGG R01625

2. ATP:pantothenate 4'-phosphotransferase, EC 2.7.1.33
   ATP + PAN <-> ADP + H+ + 4-phosphopantothenate  (cytosol)
   Genes: BH_RS01010
   KEGG R03018

3. (R)-4'-Phosphopantothenate:L-cysteine ligase, EC 6.3.2.5
   CTP + L-Cysteine + 4-phosphopantothenate -> PPi + CMP + 2 H+ + (R)-4'-Phosphopantothenoyl-L-cysteine  (cytosol)
   Genes: BH_RS00190
   KEGG R04231

4. N-[(R)-4'-Phosphopantothenoyl]-L-cysteine carboxy-lyase, EC 4.1.1.36
   H+ + (R)-4'-Phosphopantothenoyl-L-cysteine -> CO2 + Phosphopantetheine  (cytosol)
   Genes: BH_RS00190
   KEGG R03269

5. ATP:pantetheine-4'-phosphate adenylyltransferase, EC 2.7.7.3
   ATP + Phosphopantetheine <-> PPi + Dephospho-CoA  (cytosol)
   Genes: BH_RS04920
   KEGG R03035

6. ATP:dephospho-CoA 3'-phosphotransferase, EC 2.7.1.24
   ATP + Dephospho-CoA -> ADP + CoA + H+  (cytosol)
   Genes: BH_RS00020
   KEGG R00130

7. (R)-4'-Phosphopantothenate:L-cysteine ligase, EC 6.3.2.5, 6.3.2.51
   ATP + L-Cysteine + 4-phosphopantothenate -> PPi + AMP + 2 H+ + (R)-4'-Phosphopantothenoyl-L-cysteine  (cytosol)
   Genes: BH_RS00190
   KEGG R04230

8. (R)-Pantoate:NADP+ 2-oxidoreductase, EC 1.1.1.169
   NADP + Pantoate <-> NADPH + H+ + 2-Dehydropantoate  (cytosol)
   Genes: BH_RS05290
   KEGG R02472

9. 5,10-Methylenetetrahydrofolate:3-methyl-2-oxobutanoate hydroxymethyltransferase, EC 2.1.2.11
   H2O + 3-Methyl-2-oxobutanoate + 5-10-Methylenetetrahydrofolate <-> Tetrahydrofolate + 2-Dehydropantoate  (cytosol)
   Genes: BH_RS02525
   KEGG R01226

10. 2,3-Dihydroxy-3-methylbutanoate:NADP+ oxidoreductase (isomerizing), EC 1.1.1.86
   NADPH + H+ + ALCTT <-> NADP + 2,3-Dihydroxy-isovalerate  (cytosol)
   Genes: BH_RS05290
   KEGG R03051

11. 2,3-Dihydroxy-3-methylbutanoate hydro-lyase, EC 4.2.1.9
   2,3-Dihydroxy-isovalerate -> H2O + 3-Methyl-2-oxobutanoate  (cytosol)
   Genes: BH_RS00485
   KEGG R01209

Genes: BH_RS00190, BH_RS00485, BH_RS00020, BH_RS04920, BH_RS02495, BH_RS01010, BH_RS05290, BH_RS02525